Cardiolipin Biosynthesis CL(i-12:0/i-12:0/14:0/i-17:0) (SMP0375855)

Organism: Homo sapiens
Category: Metabolite Pathway / Metabolic

Summary
Cardiolipin (CL) is an important component of the inner mitochondrial membrane where it constitutes about 20% of the total lipid composition. It is essential for the optimal function of numerous enzymes that are involved in mitochondrial energy metabolism (Wikipedia). Cardiolipin biosynthesis occurs mainly in the mitochondria, but there also exists an alternative synthesis route for CDP-diacylglycerol that takes place in the endoplasmic reticulum. This second route may supplement this pathway. All membrane-localized enzymes are coloured dark green in the image. First, dihydroxyacetone phosphate (or glycerone phosphate) from glycolysis is used by the cytosolic enzyme glycerol-3-phosphate dehydrogenase [NAD(+)] to synthesize sn-glycerol 3-phosphate. Second, the mitochondrial outer membrane enzyme glycerol-3-phosphate acyltransferase esterifies an acyl-group to the sn-1 position of sn-glycerol 3-phosphate to form 1-acyl-sn-glycerol 3-phosphate (lysophosphatidic acid or LPA). Third, the enzyme 1-acyl-sn-glycerol-3-phosphate acyltransferase converts LPA into phosphatidic acid (PA or 1,2-diacyl-sn-glycerol 3-phosphate) by esterifying an acyl-group to the sn-2 position of the glycerol backbone. PA is then transferred to the inner mitochondrial membrane to continue cardiolipin synthesis. Fourth, magnesium-dependent phosphatidate cytidylyltransferase catalyzes the conversion of PA into CDP-diacylglycerol. Fifth, CDP-diacylglycerol--glycerol-3-phosphate 3-phosphatidyltransferase synthesizes phosphatidylglycerophosphate (PGP). Sixth, phosphatidylglycerophosphatase and protein-tyrosine phosphatase dephosphorylates PGP to form phosphatidylglycerol (PG). Last, cardiolipin synthase catalyzes the synthesis of cardiolipin by transferring a phosphatidyl group from a second CDP-diacylglycerol to PG. It requires a divalent metal cation cofactor.

Proteins
Glycerol-3-phosphate dehydrogenase [NAD(+)], cytoplasmic (GPD1, P21695); 1-Acyl-sn-glycerol-3-phosphate acyltransferase epsilon (AGPAT5, Q9NUQ2); Phosphatidate cytidylyltransferase 2 (CDS2, O95674); CDP-diacylglycerol--glycerol-3-phosphate 3-phosphatidyltransferase, mitochondrial (PGS1, Q32NB8); Phosphatidylglycerophosphatase and protein-tyrosine phosphatase 1 (PTPMT1, Q8WUK0); Cardiolipin synthase (CRLS1, Q9UJA2); Glycerol-3-phosphate acyltransferase

Genes in the diagram
GPAM

Metabolites
CDP-DG(i-12:0/i-12:0); Coenzyme A; Cytidine monophosphate; Cytidine triphosphate; Dihydroxyacetone phosphate; Glycerol 3-phosphate; Hydrogen Ion; Isododecanoyl-CoA; LysoPA(i-12:0/0:0); NAD; NADH; PA(i-12:0/i-12:0); PG(16:0/16:0); PGP(i-12:0/i-12:0); Phosphate; Pyrophosphate; Water

Reactions among these elements
1. Dihydroxyacetone phosphate + NADH => Glycerol 3-phosphate + NAD; catalysed by Glycerol-3-phosphate dehydrogenase [NAD(+)], cytoplasmic (GPD1)
2. Isododecanoyl-CoA + Glycerol 3-phosphate => Coenzyme A + LysoPA(i-12:0/0:0); catalysed by Glycerol-3-phosphate acyltransferase (GPAM)
3. LysoPA(i-12:0/0:0) + Isododecanoyl-CoA => PA(i-12:0/i-12:0) + Coenzyme A; catalysed by 1-Acyl-sn-glycerol-3-phosphate acyltransferase epsilon (AGPAT5)
4. Cytidine triphosphate + PA(i-12:0/i-12:0) => Pyrophosphate + CDP-DG(i-12:0/i-12:0); catalysed by Phosphatidate cytidylyltransferase 2 (CDS2)
5. CDP-DG(i-12:0/i-12:0) + Glycerol 3-phosphate => PGP(i-12:0/i-12:0) + Cytidine monophosphate; catalysed by CDP-diacylglycerol--glycerol-3-phosphate 3-phosphatidyltransferase, mitochondrial (PGS1)

References
PMID 16678169, PMID 21173190, PMID 22409430, PMID 18238778, PMID 16460752, PMID 24549054, PMID 7772607, PMID 14702039, PMID 17974005